A KEGG organism pathway
Organism: Rhodococcus aetherivorans (Prokaryotes > Bacteria > Actinomycetota > Rhodococcus)
Derived from the reference map by orthology, which does not show that the pathway is active here.

Reaction sequence 1
(1) Pyruvate => (S)-2-Acetolactate. (S)-2-Acetolactate + CO2 <=> 2 Pyruvate (R00226, EC 2.2.1.6). Catalysed by acetolactate synthase I/II/III large subunit: AAT18_16365, AAT18_24285; acetolactate synthase I/III small subunit: AAT18_16360.
(2) (S)-2-Acetolactate <=> 3-Hydroxy-3-methyl-2-oxobutanoic acid (R05071, EC 1.1.1.86). Catalysed by ketol-acid reductoisomerase: AAT18_16355.
(3) 3-Hydroxy-3-methyl-2-oxobutanoic acid => (R)-2,3-Dihydroxy-3-methylbutanoate. (R)-2,3-Dihydroxy-3-methylbutanoate + NADP+ <=> 3-Hydroxy-3-methyl-2-oxobutanoic acid + NADPH + H+ (R04440, EC 1.1.1.86). Catalysed by ketol-acid reductoisomerase: AAT18_16355.
  Alternative to steps 2-3: (S)-2-Acetolactate => (R)-2,3-Dihydroxy-3-methylbutanoate. (R)-2,3-Dihydroxy-3-methylbutanoate + NADP+ <=> (S)-2-Acetolactate + NADPH + H+ (R04439, EC 1.1.1.86). Catalysed by ketol-acid reductoisomerase: AAT18_16355.
(4) (R)-2,3-Dihydroxy-3-methylbutanoate => 3-Methyl-2-oxobutanoic acid. (R)-2,3-Dihydroxy-3-methylbutanoate <=> 3-Methyl-2-oxobutanoic acid + H2O (R04441, EC 4.2.1.9). Catalysed by dihydroxy-acid dehydratase: AAT18_16375, AAT18_23345.
(5) 3-Methyl-2-oxobutanoic acid <=> L-Valine. L-Valine + 2-Oxoglutarate <=> 3-Methyl-2-oxobutanoic acid + L-Glutamate (R01214, EC 2.6.1.42). Catalysed by branched-chain amino acid aminotransferase: AAT18_15615.
(6) New starting compound: 2-Oxobutanoate => (S)-2-Aceto-2-hydroxybutanoate. Pyruvate + 2-Oxobutanoate <=> (S)-2-Aceto-2-hydroxybutanoate + CO2 (R08648, EC 2.2.1.6). Catalysed by acetolactate synthase I/II/III large subunit: AAT18_16365, AAT18_24285; acetolactate synthase I/III small subunit: AAT18_16360.
(7) (S)-2-Aceto-2-hydroxybutanoate <=> (R)-3-Hydroxy-3-methyl-2-oxopentanoate (R05069, EC 1.1.1.86). Catalysed by ketol-acid reductoisomerase: AAT18_16355.
(8) (R)-3-Hydroxy-3-methyl-2-oxopentanoate => (R)-2,3-Dihydroxy-3-methylpentanoate. (R)-2,3-Dihydroxy-3-methylpentanoate + NADP+ <=> (R)-3-Hydroxy-3-methyl-2-oxopentanoate + NADPH + H+ (R05068, EC 1.1.1.86). Catalysed by ketol-acid reductoisomerase: AAT18_16355.
(9) (R)-2,3-Dihydroxy-3-methylpentanoate => (S)-3-Methyl-2-oxopentanoic acid. (R)-2,3-Dihydroxy-3-methylpentanoate <=> (S)-3-Methyl-2-oxopentanoic acid + H2O (R05070, EC 4.2.1.9). Catalysed by dihydroxy-acid dehydratase: AAT18_16375, AAT18_23345.
(10) (S)-3-Methyl-2-oxopentanoic acid <=> L-Isoleucine. L-Isoleucine + 2-Oxoglutarate <=> (S)-3-Methyl-2-oxopentanoic acid + L-Glutamate (R02199, EC 2.6.1.42). Catalysed by branched-chain amino acid aminotransferase: AAT18_15615.

Reaction sequence 2
(1) L-Aspartate => 4-Phospho-L-aspartate. ATP + L-Aspartate <=> ADP + 4-Phospho-L-aspartate (R00480, EC 2.7.2.4). Catalysed by aspartate kinase: AAT18_02650.
(2) 4-Phospho-L-aspartate => L-Aspartate 4-semialdehyde. L-Aspartate 4-semialdehyde + Orthophosphate + NADP+ <=> 4-Phospho-L-aspartate + NADPH + H+ (R02291, EC 1.2.1.11). Catalysed by aspartate-semialdehyde dehydrogenase: AAT18_02655.
(3) L-Aspartate 4-semialdehyde => (2S,4S)-4-Hydroxy-2,3,4,5-tetrahydrodipicolinate. L-Aspartate 4-semialdehyde + Pyruvate <=> (2S,4S)-4-Hydroxy-2,3,4,5-tetrahydrodipicolinate + H2O (R10147, EC 4.3.3.7). Catalysed by 4-hydroxy-tetrahydrodipicolinate synthase: AAT18_11795, AAT18_20125, AAT18_20730.
(4) (2S,4S)-4-Hydroxy-2,3,4,5-tetrahydrodipicolinate => 2,3,4,5-Tetrahydrodipicolinate. 2,3,4,5-Tetrahydrodipicolinate + NAD+ + H2O <=> (2S,4S)-4-Hydroxy-2,3,4,5-tetrahydrodipicolinate + NADH + H+ (R04198, EC 1.17.1.8). Catalysed by 4-hydroxy-tetrahydrodipicolinate reductase: AAT18_11765. Alternatively: 2,3,4,5-Tetrahydrodipicolinate + NADP+ + H2O <=> (2S,4S)-4-Hydroxy-2,3,4,5-tetrahydrodipicolinate + NADPH + H+ (R04199, EC 1.17.1.8). Catalysed by 4-hydroxy-tetrahydrodipicolinate reductase: AAT18_11765.
(5) 2,3,4,5-Tetrahydrodipicolinate => N-Succinyl-2-L-amino-6-oxoheptanedioate. Succinyl-CoA + 2,3,4,5-Tetrahydrodipicolinate + H2O <=> CoA + N-Succinyl-2-L-amino-6-oxoheptanedioate (R04365, EC 2.3.1.117). Catalysed by 2,3,4,5-tetrahydropyridine-2,6-dicarboxylate N-succinyltransferase: AAT18_08370.
(6) N-Succinyl-2-L-amino-6-oxoheptanedioate => N-Succinyl-LL-2,6-diaminoheptanedioate. N-Succinyl-LL-2,6-diaminoheptanedioate + 2-Oxoglutarate <=> N-Succinyl-2-L-amino-6-oxoheptanedioate + L-Glutamate (R04475, EC 2.6.1.17). Catalysed by acetylornithine/N-succinyldiaminopimelate aminotransferase: AAT18_14350; N-succinyldiaminopimelate aminotransferase: AAT18_05990.
(7) N-Succinyl-LL-2,6-diaminoheptanedioate => LL-2,6-Diaminoheptanedioate. N-Succinyl-LL-2,6-diaminoheptanedioate + H2O <=> Succinate + LL-2,6-Diaminoheptanedioate (R02734, EC 3.5.1.18). Catalysed by succinyl-diaminopimelate desuccinylase: AAT18_08375.
(8) LL-2,6-Diaminoheptanedioate <=> meso-2,6-Diaminoheptanedioate (R02735, EC 5.1.1.7). Catalysed by diaminopimelate epimerase: AAT18_11985.
(9) meso-2,6-Diaminoheptanedioate => L-Lysine. meso-2,6-Diaminoheptanedioate <=> L-Lysine + CO2 (R00451, EC 4.1.1.20). Catalysed by diaminopimelate decarboxylase: AAT18_10140.

Reaction sequence 3
(1) 5-Phospho-alpha-D-ribose 1-diphosphate => 1-(5-Phospho-D-ribosyl)-ATP. 1-(5-Phospho-D-ribosyl)-ATP + Diphosphate <=> ATP + 5-Phospho-alpha-D-ribose 1-diphosphate (R01071, EC 2.4.2.17). Catalysed by ATP phosphoribosyltransferase: AAT18_13745.
(2) 1-(5-Phospho-D-ribosyl)-ATP => Phosphoribosyl-AMP. 1-(5-Phospho-D-ribosyl)-ATP + H2O <=> Phosphoribosyl-AMP + Diphosphate (R04035, EC 3.6.1.31). Catalysed by phosphoribosyl-ATP pyrophosphohydrolase: hisE (AAT18_13740).
(3) Phosphoribosyl-AMP => 5-(5-Phospho-D-ribosylaminoformimino)-1-(5-phosphoribosyl)-imidazole-4-carboxamide. Phosphoribosyl-AMP + H2O <=> 5-(5-Phospho-D-ribosylaminoformimino)-1-(5-phosphoribosyl)-imidazole-4-carboxamide (R04037, EC 3.5.4.19). Catalysed by phosphoribosyl-AMP cyclohydrolase: AAT18_14930.
(4) 5-(5-Phospho-D-ribosylaminoformimino)-1-(5-phosphoribosyl)-imidazole-4-carboxamide <=> N-(5'-Phospho-D-1'-ribulosylformimino)-5-amino-1-(5''-phospho-D-ribosyl)-4-imidazolecarboxamide (R04640, EC 5.3.1.16). Catalysed by phosphoribosyl isomerase A: AAT18_14945.
(5) N-(5'-Phospho-D-1'-ribulosylformimino)-5-amino-1-(5''-phospho-D-ribosyl)-4-imidazolecarboxamide => D-erythro-1-(Imidazol-4-yl)glycerol 3-phosphate. N-(5'-Phospho-D-1'-ribulosylformimino)-5-amino-1-(5''-phospho-D-ribosyl)-4-imidazolecarboxamide + L-Glutamine <=> D-erythro-1-(Imidazol-4-yl)glycerol 3-phosphate + 1-(5'-Phosphoribosyl)-5-amino-4-imidazolecarboxamide + L-Glutamate (R04558, EC 4.3.2.10). Catalysed by imidazole glycerol-phosphate synthase subunit HisF: AAT18_14935; imidazole glycerol-phosphate synthase subunit HisH: AAT18_14955.
(6) D-erythro-1-(Imidazol-4-yl)glycerol 3-phosphate => 3-(Imidazol-4-yl)-2-oxopropyl phosphate. D-erythro-1-(Imidazol-4-yl)glycerol 3-phosphate <=> 3-(Imidazol-4-yl)-2-oxopropyl phosphate + H2O (R03457, EC 4.2.1.19). Catalysed by imidazoleglycerol-phosphate dehydratase: AAT18_14965.
(7) 3-(Imidazol-4-yl)-2-oxopropyl phosphate => L-Histidinol phosphate. L-Histidinol phosphate + 2-Oxoglutarate <=> 3-(Imidazol-4-yl)-2-oxopropyl phosphate + L-Glutamate (R03243, EC 2.6.1.9). Catalysed by histidinol-phosphate aminotransferase: AAT18_01700, AAT18_14970.
(8) L-Histidinol phosphate => L-Histidinol. L-Histidinol phosphate + H2O <=> L-Histidinol + Orthophosphate (R03013, EC 3.1.3.15). Catalysed by histidinol-phosphatase: AAT18_16830.
(9) L-Histidinol => L-Histidinal. L-Histidinol + NAD+ <=> L-Histidinal + NADH + H+ (R03012, EC 1.1.1.23). Catalysed by histidinol dehydrogenase: AAT18_14975.
(10) L-Histidinal => L-Histidine. L-Histidinal + H2O + NAD+ <=> L-Histidine + NADH + H+ (R01163, EC 1.1.1.23). Catalysed by histidinol dehydrogenase: AAT18_14975.

Reaction sequence 4
(1) Phosphoenolpyruvate + D-Erythrose 4-phosphate => 2-Dehydro-3-deoxy-D-arabino-heptonate 7-phosphate. Phosphoenolpyruvate + D-Erythrose 4-phosphate + H2O <=> 2-Dehydro-3-deoxy-D-arabino-heptonate 7-phosphate + Orthophosphate (R01826, EC 2.5.1.54). Catalysed by 3-deoxy-7-phosphoheptulonate synthase: AAT18_05960, AAT18_15470.
(2) 2-Dehydro-3-deoxy-D-arabino-heptonate 7-phosphate => 3-Dehydroquinate. 2-Dehydro-3-deoxy-D-arabino-heptonate 7-phosphate <=> 3-Dehydroquinate + Orthophosphate (R03083, EC 4.2.3.4). Catalysed by 3-dehydroquinate synthase: AAT18_12995.
(3) 3-Dehydroquinate => 3-Dehydroshikimate. 3-Dehydroquinate <=> 3-Dehydroshikimate + H2O (R03084, EC 4.2.1.10). Catalysed by 3-dehydroquinate dehydratase II: AAT18_25100.
(4) 3-Dehydroshikimate => Shikimate. Shikimate + NADP+ <=> 3-Dehydroshikimate + NADPH + H+ (R02413, EC 1.1.1.25). Catalysed by shikimate dehydrogenase: AAT18_10010.
(5) Shikimate => Shikimate 3-phosphate. ATP + Shikimate <=> ADP + Shikimate 3-phosphate (R02412, EC 2.7.1.71). Catalysed by shikimate kinase: AAT18_12990.
(6) Shikimate 3-phosphate => 5-O-(1-Carboxyvinyl)-3-phosphoshikimate. Phosphoenolpyruvate + Shikimate 3-phosphate <=> Orthophosphate + 5-O-(1-Carboxyvinyl)-3-phosphoshikimate (R03460, EC 2.5.1.19). Catalysed by 3-phosphoshikimate 1-carboxyvinyltransferase: AAT18_17105.
(7) 5-O-(1-Carboxyvinyl)-3-phosphoshikimate => Chorismate. 5-O-(1-Carboxyvinyl)-3-phosphoshikimate <=> Chorismate + Orthophosphate (R01714, EC 4.2.3.5). Catalysed by chorismate synthase: AAT18_12985.

Reaction sequence 5
(1) Glycerone phosphate <=> D-Glyceraldehyde 3-phosphate. D-Glyceraldehyde 3-phosphate <=> Glycerone phosphate (R01015, EC 5.3.1.1). Catalysed by triosephosphate isomerase (TIM): AAT18_13200.
(2) D-Glyceraldehyde 3-phosphate <=> 3-Phospho-D-glyceroyl phosphate. D-Glyceraldehyde 3-phosphate + Orthophosphate + NAD+ <=> 3-Phospho-D-glyceroyl phosphate + NADH + H+ (R01061, EC 1.2.1.12). Catalysed by glyceraldehyde 3-phosphate dehydrogenase (phosphorylating): AAT18_00650, AAT18_13190.
(3) 3-Phospho-D-glyceroyl phosphate <=> 3-Phospho-D-glycerate. ATP + 3-Phospho-D-glycerate <=> ADP + 3-Phospho-D-glyceroyl phosphate (R01512, EC 2.7.2.3). Catalysed by phosphoglycerate kinase: pgk (AAT18_13195).
(4) 3-Phospho-D-glycerate <=> 2-Phospho-D-glycerate. 2-Phospho-D-glycerate <=> 3-Phospho-D-glycerate (R01518, EC 5.4.2.11). Catalysed by 2,3-bisphosphoglycerate-dependent phosphoglycerate mutase: gpmA (AAT18_19385).
(5) 2-Phospho-D-glycerate <=> Phosphoenolpyruvate. 2-Phospho-D-glycerate <=> Phosphoenolpyruvate + H2O (R00658, EC 4.2.1.11). Catalysed by enolase 1/2/3: eno (AAT18_07590).
(6) Phosphoenolpyruvate => Pyruvate. ATP + Pyruvate <=> ADP + Phosphoenolpyruvate (R00200, EC 2.7.1.40). Catalysed by pyruvate kinase: AAT18_14410, AAT18_14830.

Reaction sequence 6
(1) L-Aspartate => 4-Phospho-L-aspartate. Reaction R00480 (AAT18_02650), as in step 1 of reaction sequence 2.
(2) 4-Phospho-L-aspartate => L-Aspartate 4-semialdehyde. Reaction R02291 (AAT18_02655), as in step 2 of reaction sequence 2.
(3) L-Aspartate 4-semialdehyde => L-Homoserine. L-Homoserine + NAD+ <=> L-Aspartate 4-semialdehyde + NADH + H+ (R01773, EC 1.1.1.3). Catalysed by homoserine dehydrogenase: AAT18_10145. Alternatively: L-Homoserine + NADP+ <=> L-Aspartate 4-semialdehyde + NADPH + H+ (R01775, EC 1.1.1.3). Catalysed by homoserine dehydrogenase: AAT18_10145.
(4) L-Homoserine => O-Phospho-L-homoserine. ATP + L-Homoserine <=> ADP + O-Phospho-L-homoserine (R01771, EC 2.7.1.39). Catalysed by homoserine kinase: AAT18_10155.
(5) O-Phospho-L-homoserine => L-Threonine. O-Phospho-L-homoserine + H2O <=> L-Threonine + Orthophosphate (R01466, EC 4.2.3.1). Catalysed by threonine synthase: AAT18_10150.

Reaction sequence 7
(1) L-Glutamate => N-Acetyl-L-glutamate. Acetyl-CoA + L-Glutamate <=> CoA + N-Acetyl-L-glutamate (R00259, EC 2.3.1.1). Catalysed by amino-acid N-acetyltransferase: AAT18_11825; glutamate N-acetyltransferase / amino-acid N-acetyltransferase: AAT18_14360; N-acetylglutamate synthase: AAT18_20070.
(2) N-Acetyl-L-glutamate => N-Acetyl-L-glutamate 5-phosphate. ATP + N-Acetyl-L-glutamate <=> ADP + N-Acetyl-L-glutamate 5-phosphate (R02649, EC 2.7.2.8). Catalysed by acetylglutamate kinase: AAT18_14355.
(3) N-Acetyl-L-glutamate 5-phosphate => N-Acetyl-L-glutamate 5-semialdehyde. N-Acetyl-L-glutamate 5-semialdehyde + Orthophosphate + NADP+ <=> N-Acetyl-L-glutamate 5-phosphate + NADPH + H+ (R03443, EC 1.2.1.38). Catalysed by N-acetyl-gamma-glutamyl-phosphate reductase: AAT18_14365.
(4) N-Acetyl-L-glutamate 5-semialdehyde => N-Acetylornithine. N-Acetylornithine + 2-Oxoglutarate <=> N-Acetyl-L-glutamate 5-semialdehyde + L-Glutamate (R02283, EC 2.6.1.11). Catalysed by acetylornithine/N-succinyldiaminopimelate aminotransferase: AAT18_14350.
(5) N-Acetylornithine => L-Ornithine. N-Acetylornithine + L-Glutamate <=> L-Ornithine + N-Acetyl-L-glutamate (R02282, EC 2.3.1.35). Catalysed by glutamate N-acetyltransferase / amino-acid N-acetyltransferase: AAT18_14360.

Reaction sequence 8
(1) D-Fructose 6-phosphate + D-Glyceraldehyde 3-phosphate <=> D-Erythrose 4-phosphate + D-Xylulose 5-phosphate (R01067, EC 2.2.1.1). Catalysed by transketolase: AAT18_04335, AAT18_04340, AAT18_13255.
(2) D-Erythrose 4-phosphate + D-Fructose 6-phosphate <=> Sedoheptulose 7-phosphate + D-Glyceraldehyde 3-phosphate. Sedoheptulose 7-phosphate + D-Glyceraldehyde 3-phosphate <=> D-Erythrose 4-phosphate + D-Fructose 6-phosphate (R08575, EC 2.2.1.2). Catalysed by transaldolase: AAT18_13250.
(3) Sedoheptulose 7-phosphate + D-Glyceraldehyde 3-phosphate <=> D-Ribose 5-phosphate + D-Xylulose 5-phosphate (R01641, EC 2.2.1.1). Catalysed by transketolase: AAT18_04335, AAT18_04340, AAT18_13255.
(4) D-Xylulose 5-phosphate <=> D-Ribulose 5-phosphate. D-Ribulose 5-phosphate <=> D-Xylulose 5-phosphate (R01529, EC 5.1.3.1). Catalysed by ribulose-phosphate 3-epimerase: AAT18_06585, AAT18_13140.
(5) D-Ribulose 5-phosphate <=> D-Ribose 5-phosphate. D-Ribose 5-phosphate <=> D-Ribulose 5-phosphate (R01056, EC 5.3.1.6). Catalysed by ribose 5-phosphate isomerase B: AAT18_10880.

Reaction sequence 9
(1) 3-Phospho-D-glycerate <=> 3-Phosphonooxypyruvate. 3-Phospho-D-glycerate + NAD+ <=> 3-Phosphonooxypyruvate + NADH + H+ (R01513, EC 1.1.1.95). Catalysed by D-3-phosphoglycerate dehydrogenase / 2-oxoglutarate reductase: AAT18_16345.
(2) 3-Phosphonooxypyruvate <=> O-Phospho-L-serine. O-Phospho-L-serine + 2-Oxoglutarate <=> 3-Phosphonooxypyruvate + L-Glutamate (R04173, EC 2.6.1.52). Catalysed by phosphoserine aminotransferase: AAT18_06180.
(3) O-Phospho-L-serine => L-Serine. O-Phospho-L-serine + H2O <=> L-Serine + Orthophosphate (R00582, EC 3.1.3.3). Catalysed by phosphoserine phosphatase: AAT18_16565.

Reaction sequence 10
(1) Oxaloacetate + Acetyl-CoA => Citrate. Citrate + CoA <=> Acetyl-CoA + H2O + Oxaloacetate (R00351, EC 2.3.3.1). Catalysed by citrate synthase: AAT18_06185.
(2) Citrate => Isocitrate. Citrate <=> cis-Aconitate + H2O (R01325, EC 4.2.1.3). Catalysed by aconitate hydratase A / 2-methylisocitrate dehydratase: acnA (AAT18_13365). Then: Isocitrate <=> cis-Aconitate + H2O (R01900, EC 4.2.1.3). Catalysed by aconitate hydratase A / 2-methylisocitrate dehydratase: acnA. Alternatively: Citrate <=> Isocitrate (R01324, EC 4.2.1.3). Catalysed by aconitate hydratase A / 2-methylisocitrate dehydratase: acnA.
(3) Isocitrate => 2-Oxoglutarate. Isocitrate + NADP+ <=> Oxalosuccinate + NADPH + H+ (R01899, EC 1.1.1.42). Catalysed by isocitrate dehydrogenase: AAT18_17705. Then: Oxalosuccinate <=> 2-Oxoglutarate + CO2 (R00268, EC 1.1.1.42). Catalysed by isocitrate dehydrogenase: AAT18_17705. Alternatively: Isocitrate + NADP+ <=> 2-Oxoglutarate + CO2 + NADPH + H+ (R00267, EC 1.1.1.42). Catalysed by isocitrate dehydrogenase: AAT18_17705.

Reaction sequence 11
(1) L-Glutamate => L-Glutamyl 5-phosphate. ATP + L-Glutamate <=> ADP + L-Glutamyl 5-phosphate (R00239, EC 2.7.2.11). Catalysed by glutamate 5-kinase: AAT18_11150.
(2) L-Glutamyl 5-phosphate => L-Glutamate 5-semialdehyde. L-Glutamate 5-semialdehyde + Orthophosphate + NADP+ <=> L-Glutamyl 5-phosphate + NADPH + H+ (R03313, EC 1.2.1.41). Catalysed by glutamate-5-semialdehyde dehydrogenase: proA (AAT18_16250).
(3) L-Glutamate 5-semialdehyde => (S)-1-Pyrroline-5-carboxylate. L-Glutamate 5-semialdehyde <=> (S)-1-Pyrroline-5-carboxylate + H2O (R03314). Non-enzymatic.
(4) (S)-1-Pyrroline-5-carboxylate => L-Proline. L-Proline + NADP+ <=> (S)-1-Pyrroline-5-carboxylate + NADPH + H+ (R01251, EC 1.5.1.2). Catalysed by pyrroline-5-carboxylate reductase: AAT18_19335.

Reaction sequence 12
(1) Carbamoyl phosphate + L-Ornithine => L-Citrulline. Carbamoyl phosphate + L-Ornithine <=> Orthophosphate + L-Citrulline (R01398, EC 2.1.3.3). Catalysed by ornithine carbamoyltransferase: AAT18_14345.
(2) L-Citrulline + L-Aspartate => N-(L-Arginino)succinate. ATP + L-Citrulline + L-Aspartate <=> AMP + Diphosphate + N-(L-Arginino)succinate (R01954, EC 6.3.4.5). Catalysed by argininosuccinate synthase: AAT18_14335.
(3) N-(L-Arginino)succinate => L-Arginine + Fumarate. N-(L-Arginino)succinate <=> Fumarate + L-Arginine (R01086, EC 4.3.2.1). Catalysed by argininosuccinate lyase: AAT18_14330.

Reaction sequence 13
(1) L-Serine => O-Acetyl-L-serine. L-Serine + Acetyl-CoA <=> O-Acetyl-L-serine + CoA (R00586, EC 2.3.1.30). Catalysed by serine O-acetyltransferase: AAT18_07485, AAT18_22545.
(2) O-Acetyl-L-serine + Hydrogen sulfide => L-Cysteine. O-Acetyl-L-serine + Hydrogen sulfide <=> L-Cysteine + Acetate (R00897, EC 2.5.1.47). Catalysed by cysteine synthase: AAT18_22550.

Reaction sequence 14
(1) L-Serine + L-Homocysteine => L-Cystathionine. L-Serine + L-Homocysteine <=> L-Cystathionine + H2O (R01290, EC 4.2.1.22). Catalysed by cystathionine beta-synthase: AAT18_07685.
(2) L-Cystathionine => L-Cysteine. L-Cystathionine + H2O <=> L-Cysteine + Ammonia + 2-Oxobutanoate (R01001, EC 4.4.1.1). Catalysed by cystathionine gamma-lyase: AAT18_16260.

Reaction sequence 15 (genes listed for only part of it)
(1) L-Aspartate => 4-Phospho-L-aspartate. Reaction R00480 (AAT18_02650), as in step 1 of reaction sequence 2.
(2) 4-Phospho-L-aspartate => L-Aspartate 4-semialdehyde. Reaction R02291 (AAT18_02655), as in step 2 of reaction sequence 2.
(3) L-Aspartate 4-semialdehyde => L-Homoserine. Reaction R01773 (AAT18_10145), as in step 3 of reaction sequence 6. Alternatively: Reaction R01775 (AAT18_10145), as in step 3 of reaction sequence 6.
(4) L-Homoserine => O-Succinyl-L-homoserine. Reaction R01777. No gene is listed for this step.
(5) O-Succinyl-L-homoserine => L-Cystathionine. O-Succinyl-L-homoserine + L-Cysteine <=> L-Cystathionine + Succinate (R03260, EC 2.5.1.48). Catalysed by cystathionine gamma-synthase: AAT18_07690.
(6) From the product of step 3: L-Homoserine => O-Phospho-L-homoserine. Reaction R01771 (AAT18_10155), as in step 4 of reaction sequence 6.
(7) O-Phospho-L-homoserine => L-Cystathionine. Reaction R13363. No gene is listed for this step.
(8) L-Cystathionine => L-Homocysteine. L-Cystathionine + H2O <=> L-Homocysteine + Ammonia + Pyruvate (R01286, EC 4.4.1.13). Catalysed by cysteine-S-conjugate beta-lyase: AAT18_04910.
(9) L-Homocysteine => L-Methionine. 5-Methyltetrahydrofolate + L-Homocysteine <=> Tetrahydrofolate + L-Methionine (R00946, EC 2.1.1.13). Catalysed by 5-methyltetrahydrofolate--homocysteine methyltransferase: AAT18_13720. Alternatively: 5-Methyltetrahydropteroyltri-L-glutamate + L-Homocysteine <=> Tetrahydropteroyltri-L-glutamate + L-Methionine (R04405, EC 2.1.1.14). Catalysed by 5-methyltetrahydropteroyltriglutamate--homocysteine methyltransferase: AAT18_19755.

Reaction sequence 16
(1) Chorismate => Anthranilate. Chorismate + Ammonia <=> Anthranilate + Pyruvate + H2O (R00985, EC 4.1.3.27). Catalysed by anthranilate synthase component I: AAT18_14895. Alternatively: Chorismate + L-Glutamine <=> Anthranilate + Pyruvate + L-Glutamate (R00986, EC 4.1.3.27). Catalysed by anthranilate synthase component I: AAT18_14895.
(2) Anthranilate => N-(5-Phospho-D-ribosyl)anthranilate. N-(5-Phospho-D-ribosyl)anthranilate + Diphosphate <=> Anthranilate + 5-Phospho-alpha-D-ribose 1-diphosphate (R01073, EC 2.4.2.18). Catalysed by anthranilate phosphoribosyltransferase: AAT18_15540.
(3) N-(5-Phospho-D-ribosyl)anthranilate <=> 1-(2-Carboxyphenylamino)-1-deoxy-D-ribulose 5-phosphate (R03509, EC 5.3.1.24). Catalysed by phosphoribosyl isomerase A: AAT18_14945.
(4) 1-(2-Carboxyphenylamino)-1-deoxy-D-ribulose 5-phosphate => Indoleglycerol phosphate. 1-(2-Carboxyphenylamino)-1-deoxy-D-ribulose 5-phosphate <=> Indoleglycerol phosphate + CO2 + H2O (R03508, EC 4.1.1.48). Catalysed by indole-3-glycerol phosphate synthase: AAT18_14885.
(5) Indoleglycerol phosphate => L-Tryptophan. L-Serine + Indoleglycerol phosphate <=> L-Tryptophan + D-Glyceraldehyde 3-phosphate + H2O (R02722, EC 4.2.1.20). Catalysed by tryptophan synthase alpha chain: AAT18_14875; tryptophan synthase beta chain: AAT18_14880; tryptophan synthase beta chain: AAT18_08710.

Reaction sequence 17
(1) Chorismate <=> Prephenate (R01715, EC 5.4.99.5). Catalysed by chorismate mutase: AAT18_06765, AAT18_09770, AAT18_15140, AAT18_15180.
(2) Prephenate => Phenylpyruvate. Prephenate <=> Phenylpyruvate + H2O + CO2 (R01373, EC 4.2.1.51). Catalysed by prephenate dehydratase: AAT18_00940.
(3) Phenylpyruvate => L-Phenylalanine. L-Phenylalanine + 2-Oxoglutarate <=> Phenylpyruvate + L-Glutamate (R00694, EC 2.6.1.9). Catalysed by histidinol-phosphate aminotransferase: AAT18_01700, AAT18_14970.

Reaction sequence 18
(1) Chorismate => Prephenate. Reaction R01715 (AAT18_06765, AAT18_09770, AAT18_15140, AAT18_15180), as in step 1 of reaction sequence 17.
(2) Prephenate => 3-(4-Hydroxyphenyl)pyruvate. Prephenate + NAD+ <=> 3-(4-Hydroxyphenyl)pyruvate + CO2 + NADH + H+ (R01728, EC 1.3.1.12). Catalysed by prephenate dehydrogenase: AAT18_01780.
(3) 3-(4-Hydroxyphenyl)pyruvate => L-Tyrosine. L-Tyrosine + 2-Oxoglutarate <=> 3-(4-Hydroxyphenyl)pyruvate + L-Glutamate (R00734, EC 2.6.1.9). Catalysed by histidinol-phosphate aminotransferase: AAT18_01700, AAT18_14970.

Reaction sequence 19 (genes listed for only part of it)
(1) Pyruvate => (R)-2-Methylmalate. Reaction R07399. No gene is listed for this step.
(2) (R)-2-Methylmalate => 2-Methylmaleate. (R)-2-Methylmalate <=> 2-Methylmaleate + H2O (R03896, EC 4.2.1.35). Catalysed by 3-isopropylmalate/(R)-2-methylmalate dehydratase large subunit: AAT18_16295; 3-isopropylmalate/(R)-2-methylmalate dehydratase small subunit: AAT18_16290.
(3) 2-Methylmaleate => D-erythro-3-Methylmalate. 2-Methylmaleate + H2O <=> D-erythro-3-Methylmalate (R03898, EC 4.2.1.35). Catalysed by 3-isopropylmalate/(R)-2-methylmalate dehydratase large subunit: AAT18_16295; 3-isopropylmalate/(R)-2-methylmalate dehydratase small subunit: AAT18_16290.
(4) D-erythro-3-Methylmalate => 2-Oxobutanoate. 2-Oxobutanoate + CO2 + NADH + H+ <=> D-erythro-3-Methylmalate + NAD+ (R00994, EC 1.1.1.85). Catalysed by 3-isopropylmalate dehydrogenase: AAT18_14685, AAT18_16340.

Reaction sequence 20 (genes listed for only part of it)
(1) D-Ribulose 5-phosphate + Formaldehyde <=> D-arabino-Hex-3-ulose 6-phosphate. Reaction R05338. No gene is listed for this step.
(2) D-arabino-Hex-3-ulose 6-phosphate <=> D-Fructose 6-phosphate. Reaction R05339. No gene is listed for this step.
(3) D-Fructose 6-phosphate <=> D-Fructose 1,6-bisphosphate. ATP + D-Fructose 6-phosphate <=> ADP + D-Fructose 1,6-bisphosphate (R00756, EC 2.7.1.11). Catalysed by 6-phosphofructokinase 2: AAT18_13130; ATP-dependent phosphofructokinase / diphosphate-dependent phosphofructokinase: AAT18_16405.
(4) D-Fructose 1,6-bisphosphate <=> D-Glyceraldehyde 3-phosphate. D-Fructose 1,6-bisphosphate <=> Glycerone phosphate + D-Glyceraldehyde 3-phosphate (R01068, EC 4.1.2.13). Catalysed by fructose-bisphosphate aldolase, class II: AAT18_20520.

Further reactions
  L-Threonine => 2-Oxobutanoate. L-Threonine <=> 2-Oxobutanoate + Ammonia (R00996, EC 4.3.1.19). Catalysed by threonine dehydratase: AAT18_15235.
  L-Methionine => S-Adenosyl-L-methionine. Orthophosphate + Diphosphate + S-Adenosyl-L-methionine <=> ATP + L-Methionine + H2O (R00177, EC 2.5.1.6). Catalysed by S-adenosylmethionine synthetase: AAT18_13100.
  S-Adenosyl-L-homocysteine => S-Ribosyl-L-homocysteine. S-Adenosyl-L-homocysteine + H2O <=> S-Ribosyl-L-homocysteine + Adenine (R00194, EC 3.2.2.9). Catalysed by adenosylhomocysteine nucleosidase: AAT18_16640.
  L-Arogenate => L-Phenylalanine. L-Arogenate <=> L-Phenylalanine + H2O + CO2 (R00691, EC 4.2.1.51). Catalysed by prephenate dehydratase: AAT18_00940.
  D-Ribose 5-phosphate => 5-Phospho-alpha-D-ribose 1-diphosphate. ATP + D-Ribose 5-phosphate <=> AMP + 5-Phospho-alpha-D-ribose 1-diphosphate (R01049, EC 2.7.6.1). Catalysed by ribose-phosphate pyrophosphokinase: AAT18_07340.
  L-Aspartate 4-semialdehyde => L-2,4-Diaminobutanoate. L-Glutamate + L-Aspartate 4-semialdehyde <=> 2-Oxoglutarate + L-2,4-Diaminobutanoate (R06977, EC 2.6.1.76). Catalysed by diaminobutyrate-2-oxoglutarate transaminase: AAT18_11170.
  Pyruvate => Oxaloacetate. ATP + Pyruvate + HCO3- <=> ADP + Orthophosphate + Oxaloacetate (R00344, EC 6.4.1.1). Catalysed by pyruvate carboxylase: AAT18_11225.
  3-Methyl-2-oxobutanoic acid => alpha-Isopropylmalate. alpha-Isopropylmalate + CoA <=> Acetyl-CoA + 3-Methyl-2-oxobutanoic acid + H2O (R01213, EC 2.3.3.13). Catalysed by 2-isopropylmalate synthase: AAT18_02635.
  alpha-Isopropylmalate => (2R,3S)-3-Isopropylmalate. (2R,3S)-3-Isopropylmalate <=> alpha-Isopropylmalate (R10170, EC 4.2.1.33). Catalysed by 3-isopropylmalate/(R)-2-methylmalate dehydratase large subunit: AAT18_16295; 3-isopropylmalate/(R)-2-methylmalate dehydratase small subunit: AAT18_16290.
  (2R,3S)-3-Isopropylmalate => 4-Methyl-2-oxopentanoate. (2R,3S)-3-Isopropylmalate + NAD+ <=> 4-Methyl-2-oxopentanoate + CO2 + NADH + H+ (R10052, EC 1.1.1.85). Catalysed by 3-isopropylmalate dehydrogenase: AAT18_14685, AAT18_16340.
  L-Aspartate => L-Asparagine. ATP + L-Aspartate + L-Glutamine + H2O <=> AMP + Diphosphate + L-Asparagine + L-Glutamate (R00578, EC 6.3.5.4). Catalysed by asparagine synthase (glutamine-hydrolysing): AAT18_12615, AAT18_15580.
  L-Glutamate => L-Glutamine. ATP + L-Glutamate + Ammonia <=> ADP + Orthophosphate + L-Glutamine (R00253, EC 6.3.1.2). Catalysed by glutamine synthetase: AAT18_11020, AAT18_13640, AAT18_15660, AAT18_15710, AAT18_21855.
  L-Glutamine => L-Glutamate. 2 L-Glutamate + NADP+ <=> L-Glutamine + 2-Oxoglutarate + NADPH + H+ (R00114, EC 1.4.1.13). Catalysed by glutamate synthase (NADPH) large chain: AAT18_00260; glutamate synthase (NADPH) small chain: gltD (AAT18_00265), gltD (AAT18_14855).
  Glycine <=> L-Serine. 5,10-Methylenetetrahydrofolate + Glycine + H2O <=> Tetrahydrofolate + L-Serine (R00945, EC 2.1.2.1). Catalysed by glycine hydroxymethyltransferase: AAT18_07750.
  L-Serine => Pyruvate. L-Serine <=> Pyruvate + Ammonia (R00220, EC 4.3.1.19). Catalysed by threonine dehydratase: AAT18_15235.
  2-Oxoglutarate <=> L-Glutamate. L-Alanine + 2-Oxoglutarate <=> Pyruvate + L-Glutamate (R00258, EC 2.6.1.2). Catalysed by alanine-synthesizing transaminase: AAT18_20895.
  (S)-1-Pyrroline-5-carboxylate => L-Proline. L-Proline + NAD+ <=> (S)-1-Pyrroline-5-carboxylate + NADH + H+ (R01248, EC 1.5.1.2). Catalysed by pyrroline-5-carboxylate reductase: AAT18_19335.
  O-Phospho-L-serine => L-Cysteine. O-Phospho-L-serine + Hydrogen sulfide <=> L-Cysteine + Orthophosphate (R07274, EC 2.5.1.47). Catalysed by cysteine synthase: AAT18_22550.
  L-Histidinol => L-Histidine. L-Histidinol + 2 NAD+ + H2O <=> L-Histidine + 2 NADH + 2 H+ (R01158, EC 1.1.1.23). Catalysed by histidinol dehydrogenase: AAT18_14975.
  L-Leucine <=> 4-Methyl-2-oxopentanoate. L-Leucine + 2-Oxoglutarate <=> 4-Methyl-2-oxopentanoate + L-Glutamate (R01090, EC 2.6.1.42). Catalysed by branched-chain amino acid aminotransferase: AAT18_15615.

This pathway is Biosynthesis of amino acids - Rhodococcus aetherivorans.
KEGG pathway rav01230
Class: Pathway map

This map presents a modular architecture of the biosynthesis pathways of twenty amino acids, which may be viewed as consisting of the core part and its extensions. The core part is the KEGG module for conversion of three-carbon compounds from glyceraldehyde-3P to pyruvate, together with the pathways around serine and glycine. This KEGG module is the most conserved one in the KEGG MODULE database and is found in almost all the completely sequenced genomes. The extensions are the pathways containing the reaction modules RM001, RM033, RM032, and RM002 for biosynthesis of branched-chain amino acids (left) and basic amino acids (bottom), and the pathways for biosynthesis of histidine and aromatic amino acids (top right). It is interesting to note that the so-called essential amino acids that cannot be synthesized in human and other organisms generally appear in these extensions. Furthermore, the bottom extension of basic amino acids appears to be most divergent containing multiple pathways for lysine biosynthesis and multiple gene sets for arginine biosynthesis.

Modules complete in this genome
  Valine/isoleucine biosynthesis, pyruvate => valine / 2-oxobutanoate => isoleucine (M00019)
  Serine biosynthesis, glycerate-3P => serine (M00020)
  Cysteine biosynthesis, serine => cysteine (M00021)
  Shikimate pathway, phosphoenolpyruvate + erythrose-4P => chorismate (M00022)
  Histidine biosynthesis, PRPP => histidine (M00026)
  Ornithine biosynthesis, glutamate => ornithine (M00028)
  Ectoine biosynthesis, aspartate => ectoine (M00033)
  Cysteine biosynthesis, homocysteine + serine => cysteine (M00338)
  Citrate cycle, first carbon oxidation, oxaloacetate => 2-oxoglutarate (M00010)
  Glycolysis, core module involving three-carbon compounds (M00002)
  PRPP biosynthesis, ribose-5P => PRPP (M00005)
  Pentose phosphate pathway, non-oxidative phase, fructose-6P => ribose-5P (M00007)
  Proline biosynthesis, glutamate => proline (M00015)
  Lysine biosynthesis, succinyl-DAP pathway, aspartate => lysine (M00016)
  Threonine biosynthesis, aspartate => homoserine => threonine (M00018)
  Isoleucine biosynthesis, threonine => 2-oxobutanoate => isoleucine (M00570)
  Leucine biosynthesis, 2-oxoisovalerate => 2-oxoisocaproate (M00432)
  Arginine biosynthesis, ornithine => arginine (M00844)
